Reactions with no subsystem in Lactiplantibacillus plantarum WCFS1 (part 3 of 8)
Subsystem of LPL_AU3 (Devlin-Moyer/macaw), a genome-scale metabolic model of Lactiplantibacillus plantarum WCFS1. It holds 1185 reactions and 691 genes.

- Glycerol 3-phosphate + 2-Demethylmenaquinone 8 => 2-Demethylmenaquinol 8 + Dihydroxyacetone phosphate in the cytosol. Glycerol-3-phosphate dehydrogenase (demethylmenaquinone-8) (EC 1.1.99.5), encoded by lp_0371.
- Glycerol 3-phosphate + CDP-1,2-dioctadec-9-12-15-trienoylglycerol => Phosphatidylglycerophosphate (dioctadec-9-12-15-trienoyl, n-C18 3) + CMP C9H12N3O8P + H+ in the cytosol. Phosphatidylglycerol synthase (n-C18 3), encoded by lp_2303.
- Glycerol 3-phosphate + OctadecatetraenoilACP => Acyl carrier protein + 1-octadec-6-9-12-15-tetraenoyl-sn-glycerol 3-phosphate in the cytosol. Glycerol-3-phosphate acyltransferase (C18 3), encoded by lp_1842.
- 1-octadec-6-9-12-15-tetraenoyl-sn-glycerol 3-phosphate + OctadecatetraenoilACP => Acyl carrier protein + 1,2-dioctadec-6-9-12-15-tetraenoyl-sn-glycerol 3-phosphate in the cytosol. 1-octadec-enoyl-sn-glycerol 3-phosphate O-acyltransferase (n-C18 4), encoded by lp_2060.
- H+ + 1,2-dioctadec-6-9-12-15-tetraenoyl-sn-glycerol 3-phosphate + CTP C9H12N3O14P3 => Diphosphate + CDP-1,2-dioctadec-6-9-12-15-tetraenoylglycerol in the cytosol. CDP-diacylglycerol synthetase (n-C18 4), encoded by lp_2050.
- CDP-1,2-ditetradec-7-enoylglycerol + Glycerol 3-phosphate => CMP C9H12N3O8P + H+ + Phosphatidylglycerophosphate (ditetradec-7-enoyl, n-C14:1) in the cytosol. Phosphatidylglycerol synthase (n-C14:1), encoded by lp_2303.
- Phosphatidylglycerophosphate (ditetradec-7-enoyl, n-C14:1) [cytosol] + ATP C10H12N5O13P3 [cytosol] + H2O [cytosol] => ADP C10H12N5O10P2 [cytosol] + H+ [cytosol] + Phosphate [cytosol] + Phosphatidylglycerophosphate (ditetradec-7-enoyl, n-C14:1) [periplasm]. Phosphatidylglycerophosphate transport via ABC system (n-C14:1, periplasm), encoded by (lp_3648) or (lp_3040) or (lp_2394) or (lp_2497) or (lp_2966) or (lp_2893) or (lp_3647).
- Glycerol 3-phosphate + Cis-octadec-9-enoyl-[acyl-carrier protein] (n-C18 1) => 1-octadec-9-enoyl-sn-glycerol 3-phosphate + Acyl carrier protein in the cytosol. Glycerol-3-phosphate acyltransferase (C18 1), encoded by lp_1842.
- A-lineloyl-ACP (n-C18 3ACP) + Glycerol 3-phosphate => Acyl carrier protein + 1-octadec-9-12-15-trienoyl-sn-glycerol 3-phosphate in the cytosol. Glycerol-3-phosphate acyltransferase (C18 3), encoded by lp_1842.
- 1-octadec-9-12-15-trienoyl-sn-glycerol 3-phosphate + A-lineloyl-ACP (n-C18 3ACP) => Acyl carrier protein + 1,2-dioctadec-9-12-15-trienoyl-sn-glycerol 3-phosphate in the cytosol. 1-octadec-enoyl-sn-glycerol 3-phosphate O-acyltransferase (n-C18 3), encoded by lp_2060.
- H+ + CTP C9H12N3O14P3 + 1,2-dioctadec-9-12-15-trienoyl-sn-glycerol 3-phosphate => Diphosphate + CDP-1,2-dioctadec-9-12-15-trienoylglycerol in the cytosol. CDP-diacylglycerol synthetase (n-C18 3), encoded by lp_2050.
- Linoleoyl-ACP (n-C18 2ACP) + Glycerol 3-phosphate => Acyl carrier protein + 1-octadec-9-12-dienoyl-sn-glycerol 3-phosphate in the cytosol. Glycerol-3-phosphate acyltransferase (C18 2), encoded by lp_1842.
- Linoleoyl-ACP (n-C18 2ACP) + 1-octadec-9-12-dienoyl-sn-glycerol 3-phosphate => Acyl carrier protein + 1,2-dioctadec-9-12-dienoyl-sn-glycerol 3-phosphate in the cytosol. 1-octadec-enoyl-sn-glycerol 3-phosphate O-acyltransferase (n-C18 2), encoded by lp_2060.
- CTP C9H12N3O14P3 + H+ + 1,2-dioctadec-9-12-dienoyl-sn-glycerol 3-phosphate => Diphosphate + CDP-1,2-dioctadec-9-12-dienoylglycerol in the cytosol. CDP-diacylglycerol synthetase (n-C18 2), encoded by lp_2050.
- CDP-1,2-dioctadec-9-12-dienoylglycerol + Glycerol 3-phosphate => CMP C9H12N3O8P + H+ + Phosphatidylglycerophosphate (dioctadec-9-12-dienoyl, n-C18 2) in the cytosol. Phosphatidylglycerol synthase (n-C18 2), encoded by lp_2303.
- Glycerol 3-phosphate + G-linolenoilACP => Acyl carrier protein + 1-octadec-6-9-12trienoyl-sn-glycerol 3-phosphate in the cytosol. Glycerol-3-phosphate acyltransferase (C18 4), encoded by lp_1842.
- G-linolenoilACP + 1-octadec-6-9-12trienoyl-sn-glycerol 3-phosphate => Acyl carrier protein + 1,2-dioctadec-6-9-12-trienoyl-sn-glycerol 3-phosphate in the cytosol. 1-octadec-enoyl-sn-glycerol 3-phosphate O-acyltransferase (n-C18 3), encoded by lp_2060.
- H+ + CTP C9H12N3O14P3 + 1,2-dioctadec-6-9-12-trienoyl-sn-glycerol 3-phosphate => Diphosphate + CDP-1,2-dioctadec-6-9-12-trienoylglycerol in the cytosol. CDP-diacylglycerol synthetase (n-C18 3), encoded by lp_2050.
- CDP-1,2-ditetradecanoylglycerol + Glycerol 3-phosphate => Phosphatidylglycerophosphate (ditetradecanoyl, n-C14:0) + CMP C9H12N3O8P + H+ in the cytosol. Phosphatidylglycerol synthase (n-C14:0), encoded by lp_2303.
- H2O [cytosol] + Phosphatidylglycerophosphate (ditetradecanoyl, n-C14:0) [cytosol] + ATP C10H12N5O13P3 [cytosol] => ADP C10H12N5O10P2 [cytosol] + H+ [cytosol] + Phosphate [cytosol] + Phosphatidylglycerophosphate (ditetradecanoyl, n-C14:0) [periplasm]. Phosphatidylglycerophosphate transport via ABC system (n-C14:0, periplasm), encoded by (lp_3648) or (lp_3040) or (lp_2394) or (lp_2497) or (lp_2966) or (lp_2893) or (lp_3647).
- Glycerol 3-phosphate + Menaquinone 7 C46H64O2 => Menaquinol 7 C46H66O2 + Dihydroxyacetone phosphate in the cytosol. Glycerol 3 phosphate dehydrogenase  menaquinone 7, encoded by lp_0371.
- 2 H+ [cytosol] + 0.5 O2 [cytosol] + Menaquinol 7 C46H66O2 [cytosol] => H2O [cytosol] + 2 H+ [extracellular] + Menaquinone 7 C46H64O2 [cytosol]. Menaquinol oxidase  71 protons, encoded by (lp_1126 and lp_1125 and lp_1129 and lp_1128) or (lp_1126 and lp_1125).
- NADH + Menaquinone 7 C46H64O2 + H+ => Menaquinol 7 C46H66O2 + NAD+ in the cytosol. NADH dehydrogenase  Menaquinone 7  no proton, encoded by (lp_1069) or (lp_0313).
- Menaquinone 8 + Glycerol 3-phosphate => Menaquinol 8 + Dihydroxyacetone phosphate in the cytosol. Glycerol-3-phosphate dehydrogenase (menaquinone-8), encoded by lp_0371.
- 2 H+ [cytosol] + Menaquinol 8 [cytosol] + 0.5 O2 [cytosol] => H2O [cytosol] + Menaquinone 8 [cytosol] + 2 H+ [periplasm]. Cytochrome oxidase bd (menaquinol-8: 2 protons) (periplasm), encoded by (lp_1126 and lp_1125) or (lp_1126 and lp_1125 and lp_1129 and lp_1128).
- Glycolate C2H3O3 + Menaquinone 8 => Glyoxylate + Menaquinol 8 in the cytosol. Glycolate oxidase, encoded by (lp_0291) or (lp_3586).
- Glyoxylate + H2O + NAD+ => 2 H+ + NADH + Oxalate in the cytosol. Glyoxylate oxidase, encoded by (lp_0047) or (lp_3092).
- 2 Glyoxylate + H+ => 2 Hydroxy 3 oxopropanoate C3H3O4 + CO2 in the cytosol. Glyoxalate carboligase (EC 4.1.1.47), encoded by (lp_3587) or (lp_3589) or (lp_0852) or (lp_0849) or (lp_2629).
- Menaquinol 8 [cytosol] + Nitrate [cytosol] + 2 H+ [cytosol] => H2O [cytosol] + Menaquinone 8 [cytosol] + 2 H+ [extracellular] + Nitrite [cytosol]. Nitrate reductase (Menaquinol-8), encoded by lp_1499 and lp_1500 and lp_1498 and lp_1497.
- L-Aspartate + Menaquinone 8 => Menaquinol 8 + Iminoaspartate + H+ in the cytosol. L-aspartate oxidase, encoded by (lp_1425) or (lp_1113).
- H+ + H2O + Iminoaspartate => Oxaloacetate + Ammonium in the cytosol. L-aspartate oxidase (oxaloacetate forming), encoded by (lp_1425) or (lp_1113).
- Nitrate [cytosol] + 2 H+ [cytosol] + Menaquinol 8 [cytosol] => 2 H+ [periplasm] + H2O [cytosol] + Menaquinone 8 [cytosol] + Nitrite [cytosol]. Nitrate reductase (Menaquinol-8) (periplasm), encoded by lp_1499 and lp_1500 and lp_1498 and lp_1497.
- NADH + H+ + Menaquinone 8 => Menaquinol 8 + NAD+ in the cytosol. NADH dehydrogenase (menaquinone-8 & 0 protons), encoded by (lp_1069) or (lp_0313) or (lp_0055) or (lp_3125) or (lp_0952) or (lp_2733) or (lp_2732) or (lp_3244) or (lp_3491) or (lp_1425) or (lp_1424).
- Menaquinone 8 + (S)-Dihydroorotate => Orotate C5H3N2O4 + Menaquinol 8 in the cytosol. Dihydroorotic acid (menaquinone-8), encoded by lp_2699.
- (S)-Dihydroorotate + Menaquinone 6 <=> Orotate C5H3N2O4 + Menaquinol 6 in the cytosol. DHORD3 (EC 1.3.3.1), encoded by lp_2699.
- (S)-Dihydroorotate + O2 <=> Hydrogen peroxide + Orotate C5H3N2O4 in the cytosol. Dihydoorotic acid dehydrogenase  irreversible (EC 1.3.99.11), encoded by lp_2699.
- Nitrate [extracellular] + Nitrite [cytosol] => Nitrate [cytosol] + Nitrite [extracellular]. Nitrate transport in via nitrite antiport, encoded by lp_1481.
- Nitrite [extracellular] + H+ [extracellular] <=> Nitrite [cytosol] + H+ [cytosol]. Nitrite transport in via proton symport, reversible, encoded by lp_1481.
- Nitrite [cytosol] + H+ [extracellular] => H+ [cytosol] + Nitrite [extracellular]. Nitrite transport out via proton antiport, encoded by lp_1481.
- H+ [periplasm] + Nitrite [periplasm] <=> H+ [cytosol] + Nitrite [cytosol]. Nitrite transport in via proton symport, reversible (periplasm), encoded by lp_1481.
- Nitrite [cytosol] + Nitrate [periplasm] => Nitrate [cytosol] + Nitrite [periplasm]. Nitrate transport in via nitrite antiport (periplasm), encoded by lp_1481.
- 2 H+ [cytosol] + Nitrate [cytosol] + Ubiquinol-8 [cytosol] => 2 H+ [periplasm] + Ubiquinone-8 [cytosol] + H2O [cytosol] + Nitrite [cytosol]. Nitrate reductase (Ubiquinol-8) (periplasm), encoded by lp_1499 and lp_1500 and lp_1498 and lp_1497.
- Nitrate [cytosol] + 2 H+ [cytosol] + Ubiquinol-8 [cytosol] => Nitrite [cytosol] + 2 H+ [extracellular] + Ubiquinone-8 [cytosol] + H2O [cytosol]. Nitrate reductase (Ubiquinol-8), encoded by lp_1499 and lp_1500 and lp_1498 and lp_1497.
- ATP C10H12N5O13P3 [cytosol] + Spermidine [periplasm] + H2O [cytosol] => ADP C10H12N5O10P2 [cytosol] + Phosphate [cytosol] + Spermidine [cytosol] + H+ [cytosol]. Spermidine transport via ABC system (periplasm) (EC 3.6.3.31), encoded by lp_0317 and lp_0318 and lp_0315 and lp_0316.
- H+ [cytosol] + Spermidine [extracellular] <=> Spermidine [cytosol] + H+ [extracellular]. Spermidine transport in via proton antiport, encoded by lp_0770.
- H+ + H2O + Penicillin C9H11N2O4S => Formate + 6 Aminopenicillanate C8H13N2O3S in the cytosol. Penicillin acylase, encoded by (lp_0067) or (lp_3362).
- N1-(5-Phospho-D-ribosyl)glycinamide + ATP C10H12N5O13P3 + Formate => H+ + N2-Formyl-N1-(5-phospho-D-ribosyl)glycinamide + ADP C10H12N5O10P2 + Phosphate in the cytosol. GAR transformylase-T (EC 2.1.2, 2.1.2.-), encoded by (lp_1141) or (lp_2728).
- ATP C10H12N5O13P3 + L-Glutamine + N2-Formyl-N1-(5-phospho-D-ribosyl)glycinamide + H2O => 2 H+ + ADP C10H12N5O10P2 + L-Glutamate + 2-(Formamido)-N1-(5-phospho-D-ribosyl)acetamidine + Phosphate in the cytosol. Phosphoribosylformylglycinamidine synthase (EC 6.3.5.3), encoded by lp_2726 and lp_2724 and lp_2725.
- ATP C10H12N5O13P3 + 2-(Formamido)-N1-(5-phospho-D-ribosyl)acetamidine => ADP C10H12N5O10P2 + H+ + Phosphate + 5-amino-1-(5-phospho-D-ribosyl)imidazole in the cytosol. Phosphoribosylaminoimidazole synthetase (EC 6.3.3.1), encoded by lp_2722.
- ATP C10H12N5O13P3 + CO2 + H2O + 5-amino-1-(5-phospho-D-ribosyl)imidazole => 5-amino-1-(5-phospho-D-ribosyl)imidazole-4-carboxylate + ADP C10H12N5O10P2 + 2 H+ + Phosphate in the cytosol. Phosphoribosylaminoimidazole carboxylase  ATP dependent, encoded by lp_2729 and lp_2728.
- 5-amino-1-(5-phospho-D-ribosyl)imidazole-4-carboxylate + L-Aspartate + ATP C10H12N5O13P3 => Phosphate + (S)-2-[5-Amino-1-(5-phospho-D-ribosyl)imidazole-4-carboxamido]succinate + ADP C10H12N5O10P2 + H+ in the cytosol. Phosphoribosylaminoimidazolesuccinocarboxamide synthase (EC 6.3.2.6), encoded by lp_2727.
- 5-amino-1-(5-phospho-D-ribosyl)imidazole-4-carboxylate + L-Aspartate + ATP C10H12N5O13P3 <=> (S)-2-[5-Amino-1-(5-phospho-D-ribosyl)imidazole-4-carboxamido]succinate + ADP C10H12N5O10P2 + H+ + Phosphate in the cytosol. Phosphoribosylaminoimidazolesuccinocarboxamide synthase (EC 6.3.2.6), encoded by lp_2727.
- 5-amino-1-(5-phospho-D-ribosyl)imidazole + H2O => 4-Amino-5-hydroxymethyl-2-methylpyrimidine + Glycolaldehyde + 0.5 O2 + Phosphate in the cytosol. 4 amino 5 hydroxymethyl 2 methylpyrimidine synthetase, encoded by (lp_1072) or (lp_2936).
- 4-Amino-5-hydroxymethyl-2-methylpyrimidine + GTP C10H12N5O14P3 => 4-Amino-2-methyl-5-phosphomethylpyrimidine + GDP C10H12N5O11P2 + H+ in the cytosol. Hydroxymethylpyrimidine kinase (GTP), encoded by lp_0114.
- 4-Amino-5-hydroxymethyl-2-methylpyrimidine + UTP C9H11N2O15P3 => 4-Amino-2-methyl-5-phosphomethylpyrimidine + H+ + UDP C9H11N2O12P2 in the cytosol. Hydroxymethylpyrimidine kinase (UTP), encoded by lp_0114.
- 4-Amino-5-hydroxymethyl-2-methylpyrimidine + CTP C9H12N3O14P3 => 4-Amino-2-methyl-5-phosphomethylpyrimidine + CDP C9H12N3O11P2 + H+ in the cytosol. Hydroxymethylpyrimidine kinase (CTP), encoded by lp_0114.
- Glycolaldehyde + H2O + NADP+ => Glycolate C2H3O3 + NADPH + 2 H+ in the cytosol. Glycolaldehyde dehydrogenase (NADPH utilizing), encoded by lp_0047.
- Glycolate C2H3O3 [extracellular] + H+ [extracellular] <=> Glycolate C2H3O3 [cytosol] + H+ [cytosol]. Glycolate transport via proton symport, reversible, encoded by lp_1814.
- Glycolate C2H3O3 + 2-Demethylmenaquinone 8 => Glyoxylate + 2-Demethylmenaquinol 8 in the cytosol. Glycolate oxidase, encoded by (lp_0291) or (lp_3586).
- Ubiquinone-8 + Glycolate C2H3O3 => Glyoxylate + Ubiquinol-8 in the cytosol. Glycolate oxidase, encoded by (lp_0291) or (lp_3586).
- Glycolate C2H3O3 [periplasm] + H+ [periplasm] <=> H+ [cytosol] + Glycolate C2H3O3 [cytosol]. Glycolate transport via proton symport, reversible (periplasm), encoded by lp_1814.
- Ferredoxin (reduced form 4:2) + CO2 + H+ <=> Ferredoxin (oxidized form 4:2) + Formate in the cytosol. Formate Dehydrogenase(Ferredoxin dependent), encoded by lp_1497.
- Adenosine [periplasm] + H+ [periplasm] => Adenosine [cytosol] + H+ [cytosol]. Adenosine transport in via proton symport (periplasm), encoded by lp_3204.
- 3 AMP C10H12N5O7P + H2O <=> Adenosine + Phosphate in the cytosol. 3  nucleotidase  3  AMP (EC 3.1.3.6), encoded by lp_3400.
- 1124 H2O + Glycogen (n=1500 repeat units) (glc alpha 1,4/6 glc) => 750 D-Glucose + 375 Maltose C12H22O11 in the extracellular. Glycogen hydrolysis by samylases, encoded by (lp_0193) or (lp_0189) or (lp_3627) or (lp_3220) or (lp_3641) or (lp_0263).
- ATP C10H12N5O13P3 [cytosol] + D-Glucose [extracellular] + H2O [cytosol] => H+ [cytosol] + Phosphate [cytosol] + ADP C10H12N5O10P2 [cytosol] + D-Glucose [cytosol]. D-glucose transport via ABC system (EC 3.6.3.17), encoded by lp_0177 and lp_0176 and lp_0175.
- ATP C10H12N5O13P3 [cytosol] + H2O [cytosol] + Maltose C12H22O11 [extracellular] => Phosphate [cytosol] + ADP C10H12N5O10P2 [cytosol] + H+ [cytosol] + Maltose C12H22O11 [cytosol]. Maltose transport via ABC system (EC 3.6.3.19), encoded by (lp_0177 and lp_0176 and lp_0175) or (lp_0180 and lp_0175 and lp_0176) or (lp_0180 and lp_0175 and lp_3635 and lp_0176) or (lp_0177 and lp_0180 and lp_0175 and lp_0176) or (lp_0177 and lp_0180 and lp_3635 and lp_0176) or (lp_0177 and lp_0180 and lp_0175 and lp_3635 and lp_0176) or (lp_0177 and lp_0180 and lp_0175 and lp_3635) or (lp_0177 and lp_0180 and lp_3635) or (lp_0177 and lp_0176 and lp_0175 and lp_3635) or (lp_0177 and lp_0176 and lp_3635) or (lp_0177 and lp_0175 and lp_3635) or (lp_0177 and lp_3635).
- H2O + Maltose C12H22O11 => 2 D-Glucose in the cytosol. Alpha glucosidase (EC 3.2.1.20), encoded by (lp_0174) or (lp_0189) or (lp_3627) or (lp_0193) or (lp_3220) or (lp_3641) or (lp_0263).
- Acetyl-CoA + Maltose C12H22O11 <=> Acetyl-maltose + CoA in the cytosol. Maltose O-acetyltransferase (EC 2.3.1.79), encoded by (lp_2861) or (lp_0393) or (lp_3553).
- ATP C10H12N5O13P3 [cytosol] + H2O [cytosol] + D-Ribose [extracellular] => Phosphate [cytosol] + ADP C10H12N5O10P2 [cytosol] + H+ [cytosol] + D-Ribose [cytosol]. D-ribose transport via ABC system (EC 3.6.3.17), encoded by lp_3659 and lp_3658.
- 2 Phosphate [cytosol] + D-Glucosamine 6-phosphate [periplasm] => D-Glucosamine 6-phosphate [cytosol] + 2 Phosphate [periplasm]. D-Glucosamine 6-phosphate transport via phosphate antiport (periplasm), encoded by (lp_3503) or (lp_3497) or (lp_2038).
- L-Alanine [periplasm] + H+ [periplasm] => L-Alanine [cytosol] + H+ [cytosol]. L-alanine transport in via proton symport (periplasm), encoded by (lp_2240) or (lp_1811) or (lp_0551) or (lp_0120).
- L-Alanine + ATP C10H12N5O13P3 + TRNA(Ala) => L-Alanyl-tRNA(Ala) + AMP C10H12N5O7P + H+ + Diphosphate in the cytosol. Alanyl tRNA synthetase, encoded by lp_2277.
- L-Alanine + L-Asparagine + ATP C10H12N5O13P3 => ADP C10H12N5O10P2 + Phosphate + H+ + Ala Asn C7H13N3O4 in the cytosol. L amino acid ligase  ala asn, encoded by lp_0493.
- L-Alanine + ATP C10H12N5O13P3 + L-Serine => H+ + ADP C10H12N5O10P2 + Phosphate + Ser Ala C6H12N2O4 in the cytosol. L amino acid ligase  Ser Ala, encoded by lp_0493.
- L-Alanine + Pyridoxal 5'-phosphate => Pyridoxamine 5'-phosphate + Pyruvate in the cytosol. Alanine transaminase, encoded by lp_2375.
- L-Alanine + L-Histidine + ATP C10H12N5O13P3 => Phosphate + H+ + ADP C10H12N5O10P2 + Ala His C9H14N4O3 in the cytosol. L amino acid ligase  ala his, encoded by lp_0493.
- L-Cysteine <=> Sulfur + L-Alanine in the cytosol. Cysteine desulfurase, encoded by (lp_2326) or (lp_2180).
- ATP C10H12N5O13P3 + L-Alanine + L-Glutamine => ADP C10H12N5O10P2 + H+ + Phosphate + Ala Gln C8H15N3O4 in the cytosol. L amino acid ligase  ala gln (EC 6.3.2.28), encoded by lp_0493.
- UDP-N-glycolylmuramate + L-Alanine + ATP C10H12N5O13P3 => UDP-N-glycolylmuramoyl-L-alanine + ADP C10H12N5O10P2 + Phosphate + H+ in the cytosol. UGMAS, encoded by lp_1462.
- UDP-N-glycolylmuramoyl-L-alanine + ATP C10H12N5O13P3 + D-Glutamate => ADP C10H12N5O10P2 + UDP-N-glycolylmuramoyl-L-alanyl-D-glutamate + H+ + Phosphate in the cytosol. UGMAGS, encoded by lp_2197.
- Meso-2,6-Diaminoheptanedioate + ATP C10H12N5O13P3 + UDP-N-glycolylmuramoyl-L-alanyl-D-glutamate => ADP C10H12N5O10P2 + UDP-N-glycolylmuramoyl-L-alanyl-D-gamma-glutamyl-meso-2,6-diaminopimelate + H+ + Phosphate in the cytosol. UGAGDS, encoded by lp_0977.
- UDP-N-glycolylmuramoyl-L-alanyl-D-gamma-glutamyl-meso-2,6-diaminopimelate + D-Alanyl-D-alanine + ATP C10H12N5O13P3 => ADP C10H12N5O10P2 + H+ + Phosphate + UDP-N-glycolylmuramoyl-L-alanyl-D-glutamyl-meso-2,6-diaminopimeloyl-D-alanyl-D-alanine in the cytosol. UGMDDS2, encoded by lp_0518.
- Undecaprenyl phosphate + UDP-N-glycolylmuramoyl-L-alanyl-D-glutamyl-meso-2,6-diaminopimeloyl-D-alanyl-D-alanine => UMP C9H11N2O9P + Undecaprenyl-diphospho-N-glycolylmuramoyl-L-alanyl-D-glutamyl-meso-2,6-diaminopimeloyl-D-alanyl-D-alanine in the cytosol. PGPPT3, encoded by lp_2199.
- UDP-N-acetyl-D-glucosamine + Undecaprenyl-diphospho-N-glycolylmuramoyl-L-alanyl-D-glutamyl-meso-2,6-diaminopimeloyl-D-alanyl-D-alanine => Undecaprenyl-diphospho-N-glycolylmuramoyl-(N-acetylglucosamine)-L-ala-D-glu-meso-2,6-diaminopimeloyl-D-ala-D-ala + H+ + UDP C9H11N2O12P2 in the cytosol. UGGPT3, encoded by lp_2196.
- ATP C10H12N5O13P3 + UMP C9H11N2O9P => ADP C10H12N5O10P2 + UDP C9H11N2O12P2 in the cytosol. UMP kinase (EC 2.7.4.14, 2.7.4.22, 2.7.4.4), encoded by lp_1883.
- Undecaprenyl phosphate + UDPglucose <=> UMP C9H11N2O9P + Undecaprenol-diphosphate-glucose in the cytosol. Undecaprenyl-phosphate glucose phosphotransferase, encoded by (lp_2104) or (lp_1201).
- L-Tyrosine + L-Alanine + ATP C10H12N5O13P3 => ADP C10H12N5O10P2 + H+ + Phosphate + Ala Tyr C12H16N2O4 in the cytosol. L amino acid  Ala Tyr, encoded by lp_0493.
- L-Alanine + Glycine + ATP C10H12N5O13P3 => ADP C10H12N5O10P2 + H+ + Phosphate + L alanylglycine C5H10N2O3 in the cytosol. L amino acid ligase  L alanylglycine, encoded by lp_0493.
- ATP C10H12N5O13P3 + L-Alanine + L-Valine => Phosphate + ADP C10H12N5O10P2 + H+ + Ala Val C8H16N2O3 in the cytosol. L amino acid ligase  Ala Val, encoded by lp_0493.
- ATP C10H12N5O13P3 + L-Serine + L-Alanine => Ala Ser C6H12N2O4 + H+ + ADP C10H12N5O10P2 + Phosphate in the cytosol. L amino acid ligase  Ala Ser, encoded by lp_0493.
- H+ [extracellular] + L-Alanine [extracellular] <=> L-Alanine [cytosol] + H+ [cytosol]. L alanine reversible transport via proton symport, encoded by lp_3339.
- ATP C10H12N5O13P3 + 2 L-Alanine => ADP C10H12N5O10P2 + H+ + Ala Ala C6H12N2O3 + Phosphate in the cytosol. L amino acid ligase  Ala Ala, encoded by lp_0493.
- NADH + 3-Methyl-2-oxobutanoate + H+ <=> 2 hydroxy 3 methyl butanoate + NAD+ in the cytosol. 2 hydroxy 3 methylbutanoate dehydrogenase, encoded by (lp_2532) or (lp_2788).
- Deoxyuridine [periplasm] + H+ [periplasm] => Deoxyuridine [cytosol] + H+ [cytosol]. Deoxyuridine transport in via proton symport (periplasm), encoded by lp_3204.
- N-Acetyl-D-muramoyl-L-alanine + H2O => N-Acetyl-D-muramoate + L-Alanine in the cytosol. N-acetylmuramoyl-L-alanine amidase (EC 3.5.1.28), encoded by (lp_1982) or (lp_2645) or (lp_3093) or (lp_1138).
- ATP C10H12N5O13P3 [cytosol] + H2O [cytosol] + L-Methionine [periplasm] => L-Methionine [cytosol] + ADP C10H12N5O10P2 [cytosol] + H+ [cytosol] + Phosphate [cytosol]. L-methionine transport via ABC system (periplasm), encoded by (lp_2350 and lp_1744 and lp_2351) or (lp_2350 and lp_2352 and lp_2351) or (lp_1744 and lp_1745) or (lp_1745 and lp_2352).
- Cytidine [periplasm] + H+ [periplasm] => Cytidine [cytosol] + H+ [cytosol]. Cytidine transport in via proton symport (periplasm), encoded by lp_3204.
- 3 CMP C9H12N3O8P + H2O <=> Cytidine + Phosphate in the cytosol. 3  nucleotidase  3  cMP (EC 3.1.3.6), encoded by lp_3400.
- H+ [extracellular] + Manganese [extracellular] => H+ [cytosol] + Manganese [cytosol]. Manganese transport in via proton symport, encoded by (lp_2992) or (lp_0275) or (lp_1295).
- Manganese [cytosol] + H+ [periplasm] => H+ [cytosol] + Manganese [periplasm]. Manganese (Mn+2) transport out via proton antiport (periplasm), encoded by lp_3288.
- Manganese [periplasm] + H+ [periplasm] => H+ [cytosol] + Manganese [cytosol]. Manganese (Mn+2) transport in via proton symport (periplasm), encoded by (lp_2992) or (lp_0275) or (lp_1295) or (lp_1095 and lp_1097 and lp_1096).
- H2O [cytosol] + ATP C10H12N5O13P3 [cytosol] + Manganese [periplasm] => ADP C10H12N5O10P2 [cytosol] + H+ [cytosol] + Manganese [cytosol] + Phosphate [cytosol]. Manganese Mn2 transport via ABC system periplasm (EC 3.6.3.35), encoded by (lp_1095 and lp_1097 and lp_1096) or (lp_1096 and lp_0463 and lp_1097).
- H+ [extracellular] + D-Lactate [extracellular] <=> D-Lactate [cytosol] + H+ [cytosol]. D lactate transport via proton symport, encoded by lp_1814.
- H+ [periplasm] + D-Lactate [periplasm] <=> H+ [cytosol] + D-Lactate [cytosol]. D-lactate transport via proton symport (periplasm), encoded by lp_1814.
- H2O + Cellobiose => 2 D-Glucose in the extracellular. Beta glucosidase  cellobiose (EC 3.2.1.21, 3.2.1.74), encoded by lp_3525.
- L-Valine [extracellular] + H+ [extracellular] <=> H+ [cytosol] + L-Valine [cytosol]. L valine reversible transport via proton symport, encoded by (lp_3466) or (lp_2213) or (lp_0399).
- H+ [periplasm] + L-Valine [periplasm] <=> H+ [cytosol] + L-Valine [cytosol]. L-valine reversible transport via proton symport (periplasm), encoded by (lp_2213) or (lp_0399) or (lp_3466).
- ATP C10H12N5O13P3 + L-Valine + TRNA(Val) => AMP C10H12N5O7P + Diphosphate + L-Valyl-tRNA(Val) + H+ in the cytosol. Valyl tRNA synthetase, encoded by lp_2322.
- L-Valine + ATP C10H12N5O13P3 + L-Serine => ADP C10H12N5O10P2 + H+ + Phosphate + Ser Val C8H16N2O4 in the cytosol. L amino acid ligase  Ser Val, encoded by lp_0493.
- UDP-N-acetyl-D-glucosamine + UDP-N-acetyl-D-mannosamine + 45 CDPglycerol C12H19N3O13P2 => UMP C9H11N2O9P + Glycerol teichoic acid n45 unlinked unsubstituted C151H297N2O238P46 + 46 H+ + 45 CMP C9H12N3O8P + UDP C9H11N2O12P2 in the cytosol. Glycerol teichoic acid  n45   unlinked  unsubstituted, encoded by lp_1977 and lp_0268 and lp_0730 and lp_0343 and lp_0344 and lp_0564.
- L-Fucose [periplasm] + H+ [periplasm] <=> H+ [cytosol] + L-Fucose [cytosol]. L-fucose transport via proton symport (periplasm), encoded by lp_0498.
- H2O + 2',3'-Cyclic AMP <=> 3 AMP C10H12N5O7P + H+ in the cytosol. 2  3  cyclic nucleotide 2  phosphodiesterase  2  3  cyclc AMP (EC 3.1.4.16), encoded by lp_3400.
- H+ + NADH + 4-Methyl-2-oxopentanoate <=> L 2 hydroxyisocaproate + NAD+ in the cytosol. L 2 hydroxyisocaproate dehydrogenase, encoded by (lp_2532) or (lp_2788).
- NMN C11H14N2O8P [extracellular] => NMN C11H14N2O8P [cytosol]. NMN permease, encoded by lp_0559.
- ATP C10H12N5O13P3 [cytosol] + Core oligosaccharide lipid A [cytosol] + H2O [cytosol] => ADP C10H12N5O10P2 [cytosol] + H+ [cytosol] + Core oligosaccharide lipid A [periplasm] + Phosphate [cytosol]. Core oligosaccharide lipid A transport via ABC system (periplasm), encoded by (lp_3648) or (lp_3040) or (lp_2394) or (lp_2497) or (lp_2966) or (lp_2893) or (lp_3647).
- H+ + 2-Hydroxy-3-oxopropanoate + NADPH => NADP+ + (R)-Glycerate in the cytosol. Tartronate semialdehyde reductase (NADP), encoded by lp_2548.
- H+ + Nicotinate + 5-Phospho-alpha-D-ribose 1-diphosphate <=> Diphosphate + Nicotinate D-ribonucleotide in the cytosol. NAPRTase (rev) (EC 2.4.2.11), encoded by (lp_2771) or (lp_0565).
- Phosphatidyl 1D myo inositol (C16:0, C19:0) + GDP-D-mannose => GDP C10H12N5O11P2 + H+ + Phosphatidylinositol mannoside (tuberculosis) in the cytosol. Glycolipid 1,6-alpha-D-mannosyltransferase, encoded by lp_1275.
- N-Acetyl-L-glutamate 5-semialdehyde + H2O => L-Glutamate 5-semialdehyde + Acetate in the cytosol. N-acetylornithine deacetylase, encoded by (lp_2855) or (lp_1923).
- ATP C10H12N5O13P3 [cytosol] + L-Methionine [extracellular] + H2O [cytosol] => H+ [cytosol] + ADP C10H12N5O10P2 [cytosol] + L-Methionine [cytosol] + Phosphate [cytosol]. L-methionine transport via ABC system, encoded by (lp_2350 and lp_2352 and lp_2351) or (lp_1746 and lp_1744 and lp_1745).
- Fe3+ [extracellular] + ATP C10H12N5O13P3 [cytosol] + H2O [cytosol] + 2 Citrate [extracellular] => ADP C10H12N5O10P2 [cytosol] + 2 Citrate [cytosol] + Fe3+ [cytosol] + H+ [cytosol] + Phosphate [cytosol]. Iron  III  dicitrate transport via ABC system, encoded by lp_1475 and lp_1476.
- Citrate => Acetate + Oxaloacetate in the cytosol. Citrate lyase (EC 4.1.3.6), encoded by (lp_1114 and lp_1107 and lp_1108 and lp_1109) or (lp_1107 and lp_1108 and lp_1109).
- 2',3'-Cyclic CMP + H2O <=> H+ + 3 CMP C9H12N3O8P in the cytosol. 2  3  cyclic nucleotide 2  phosphodiesterase  2  3  cyclic CMP (EC 3.1.4.16), encoded by lp_3400.
- ATP C10H12N5O13P3 + 1,2-Diacyl-sn-glycerol(16:1(9Z)/16:0) => ADP C10H12N5O10P2 + H+ + 1-9-Hexadecenoyl-2-Hexadecanoyl-sn-glycerol-3-phosphate in the cytosol. Diacylglycerol kinase(16:1(9Z)/16:0), encoded by lp_1968.
- H+ [periplasm] + Fructoselysine [periplasm] => Fructoselysine [cytosol] + H+ [cytosol]. Fructoselysine transport via proton symport (periplasm), encoded by lp_0888.
- H+ [periplasm] + Hypoxanthine [periplasm] => H+ [cytosol] + Hypoxanthine [cytosol]. Hypoxanthine transport in via proton symport (periplasm), encoded by (lp_0848) or (lp_2712).
- H+ [extracellular] + Hypoxanthine [extracellular] <=> H+ [cytosol] + Hypoxanthine [cytosol]. Hypoxanthine reversible transport via proton symport, encoded by (lp_0848) or (lp_2712).
- ATP C10H12N5O13P3 [cytosol] + H+ [periplasm] + CoA [cytosol] + Butyrate (n-C4:0) [periplasm] => Diphosphate [cytosol] + Butanoyl-CoA [cytosol] + H+ [cytosol] + AMP C10H12N5O7P [cytosol]. Fatty-acid--CoA ligase (butanoate transport via vectoral Co-A coupling), encoded by lp_2019.
- 2',3'-Cyclic UMP + H2O <=> H+ + 3 UMP C9H11N2O9P in the cytosol. 2  3  cyclic nucleotide 2  phosphodiesterase  2  3  cyclic UMP (EC 3.1.4.16), encoded by lp_3400.
- 3 UMP C9H11N2O9P + H2O <=> Phosphate + Uridine in the cytosol. 3  nucleotidase  3  UMP (EC 3.1.3.6), encoded by lp_3400.
- Adenine [periplasm] + H+ [periplasm] <=> Adenine [cytosol] + H+ [cytosol]. Adenine transport via proton symport (reversible) (periplasm), encoded by (lp_2710) or (lp_0848) or (lp_2712).
- L-alanine-L-glutamate [periplasm] + H+ [periplasm] => L-alanine-L-glutamate [cytosol] + H+ [cytosol]. L-alanyl-L-glutamate transport in via proton symport (periplasm), encoded by lp_0551.
- Dihydroneopterin => 2 Amino 4 hydroxy 6 hydroxymethyl 7 8 dihydropteridine C7H9N5O2 + Glycolaldehyde + H+ in the cytosol. Dihydroneopterin aldolase, encoded by lp_3299.
- ATP C10H12N5O13P3 + 2 Amino 4 hydroxy 6 hydroxymethyl 7 8 dihydropteridine C7H9N5O2 => AMP C10H12N5O7P + 2 Amino 4 hydroxy 6 hydroxymethyl 7 8 dihydropteridine diphosphate C7H8N5O8P2 + H+ in the cytosol. 2-amino-4-hydroxy-6-hydroxymethyldihydropteridine diphosphokinase, encoded by (lp_3298) or (lp_3297).
- 4-Aminobenzoate + 2 Amino 4 hydroxy 6 hydroxymethyl 7 8 dihydropteridine diphosphate C7H8N5O8P2 => Dihydropteroate + Diphosphate in the cytosol. Dihydropteroate synthase (EC 2.5.1.15), encoded by (lp_3294) or (lp_3298).
- 4-Aminobenzoate + 2 Amino 4 hydroxy 6 hydroxymethyl 7 8 dihydropteridine C7H9N5O2 => Dihydropteroate + H2O in the cytosol. Dihydropteroate synthase, encoded by lp_3294.
- UDP-6-sulfoquinovose + H2O + 1,2-Diacyl-sn-glycerol (dihexadec-9-enoyl, n-C16:1) => UDP C9H11N2O12P2 + H+ + Sulfoquinovosyldiacylglycerol (n-C16 1) in the cytosol. Sulfoquinovosyltransferase  (n-C16 1), encoded by lp_1275.
- 2 Flavodoxin reduced + GTP C10H12N5O14P3 + 2 H+ => DGTP C10H12N5O13P3 + H2O + 2 Flavodoxin semi oxidized in the cytosol. Ribonucleoside-triphosphate reductase (GTP) (flavodoxin), encoded by (lp_2932 and lp_2794) or (lp_2932 and lp_1477).
- NAD+ + DGTP C10H12N5O13P3 => DGDP C10H12N5O10P2 + H+ + NADP+ in the cytosol. NAD kinase  dGTP (EC 2.7.1.23), encoded by lp_2222.
- H+ + 5-Carboxy-2-oxohept-3-enedioate => CO2 + 2-Hydroxyhepta-2-4-dienedioate in the cytosol. 5 carboxy 2 oxohept 3 enedioate decarboxylation, encoded by lp_0931.
- H2O + 2-Hydroxyhepta-2-4-dienedioate => 2,4-Dihydroxyhept-2-enedioate in the cytosol. 2hh24dd hydratase, encoded by lp_3666.
- H2O + 2-Hydroxyhepta-2-4-dienedioate <=> 2,4-Dihydroxyhept-2-enedioate in the cytosol. 2hh24dd hydratase, encoded by lp_3666.
- 2-Hydroxyhepta-2-4-dienedioate <=> 2-Oxohept-3-ene-1,7-dioate in the cytosol. 2-hydroxyhepta-2,4-diene-1,7-dioate isomerase, encoded by lp_0931.
- H2O + 2-Oxohept-3-ene-1,7-dioate => 2,4-Dihydroxyhept-2-enedioate in the cytosol. 2-oxo-hept-3-ene-1,7-dioate hydratase (EC 4.2.1.-), encoded by lp_3666.
- H2O + 2-Hydroxyhepta-2-4-dienedioate => 4-Hydroxy-2-ketopimelate in the cytosol. 2hh24dd hydratase, encoded by lp_3666.
- H2O + 2-Hydroxyhepta-2-4-dienedioate => 2,4-Dihydroxyhept-2-enedioate in the cytosol. 2hh24dd hydratase, encoded by lp_3666.
- H+ [extracellular] + (R)-Pantothenate [extracellular] <=> H+ [cytosol] + (R)-Pantothenate [cytosol]. Pantothenate reversible transport via proton symport, encoded by lp_3563.
- H+ [periplasm] + Cytosine [periplasm] => Cytosine [cytosol] + H+ [cytosol]. Cytosine transport in via proton symport (periplasm), encoded by lp_0116.
- CDPglycerol C12H19N3O13P2 + Undecaprenyl diphospho N acetylglucosamine N acetylmannosamine => H+ + CMP C9H12N3O8P + Undecaprenyl diphospho N acetylglucosamine N acetylmannosamine glycerolphosphate in the cytosol. CDP glycerol glycerophosphotransferase, encoded by lp_0268.
- 25 CDPribitol + Undecaprenyl diphospho N acetylglucosamine N acetylmannosamine glycerolphosphate => Undecaprenyl teichoic acid with ribitol + 25 CMP C9H12N3O8P + 25 H+ in the cytosol. CDP ribitol phosphoribitoltransferase 25 units with ribitol P, encoded by lp_0344 and lp_1819 and lp_0343.
- Ammonium [periplasm] <=> Ammonium [cytosol]. Ammonia reversible transport (periplasm), encoded by lp_0349.
- D-Gluconate [periplasm] + H+ [periplasm] <=> D-Gluconate [cytosol] + H+ [cytosol]. D-gluconate transport via proton symport, reversible (periplasm), encoded by lp_1249.
- 5-Dehydro-D-gluconate + NADPH + H+ <=> D-Gluconate + NADP+ in the cytosol. 5-dehydro-D-gluconate reductase (EC 1.1.1, 1.1.1.69), encoded by (lp_3033) or (lp_3500).
- D-Gluconate + NAD+ <=> 5-Dehydro-D-gluconate + NADH + H+ in the cytosol. 5-keto-D-gluconate 5-reductase, encoded by lp_3500.
- 5-Dehydro-D-gluconate [periplasm] + H+ [periplasm] <=> 5-Dehydro-D-gluconate [cytosol] + H+ [cytosol]. 5-Dehydro-D-gluconate transport via proton symport, reversible (periplasm), encoded by lp_1249.
- 5-Dehydro-D-gluconate + H+ + NADPH => NADP+ + L-Idonate in the cytosol. L-indonate 5-dehydrogenase (NADP) (EC 1.1.1.264), encoded by lp_3545.
- 5-Dehydro-D-gluconate + H+ + NADH <=> L-Idonate + NAD+ in the cytosol. L-idonate 5-dehydrogenase (EC 1.1.1.264, 1.1.1.366), encoded by lp_3545.
- L-Idonate [periplasm] + H+ [periplasm] <=> H+ [cytosol] + L-Idonate [cytosol]. L-idonate transport via proton symport, reversible (periplasm) (EC 3.6.3), encoded by lp_1249.
- D-Gluconate [extracellular] + H+ [extracellular] <=> D-Gluconate [cytosol] + H+ [cytosol]. D-gluconate transport via proton symport, reversible, encoded by lp_1249.
- Cytidine [periplasm] + H+ [periplasm] => Cytidine [cytosol] + H+ [cytosol]. Cytidine transport in via proton symport (periplasm), encoded by lp_3204.
- H2O + N6 Acetyl LL 2 6 diaminoheptanedioate + H+ => LL-2,6-Diaminoheptanedioate + Acetate in the cytosol. Acetyl diaminopimelate deacetylase, encoded by lp_2263.
- O-Succinyl-L-homoserine + Methanethiol CH4S => H+ + L-Methionine + Succinate in the cytosol. O succinylhomoserine lyase  methanethiol (EC 4.2.99.9), encoded by lp_2634.
- Succinate [extracellular] + H+ [extracellular] <=> H+ [cytosol] + Succinate [cytosol]. Succinate transport via proton symport, encoded by (lp_1087) or (lp_1102) or (lp_0056) or (lp_2818).
- Citrate [periplasm] + Succinate [cytosol] => Citrate [cytosol] + Succinate [periplasm]. Citrate transport via succinate antiport (periplasm), encoded by (lp_1087) or (lp_1102) or (lp_0056).
- Succinate [cytosol] + L-tartrate [periplasm] <=> L-tartrate [cytosol] + Succinate [periplasm]. Tartrate/succinate antiporter (periplasm), encoded by (lp_1087) or (lp_1102) or (lp_0056).
- NADH + Fumarate + H+ <=> NAD+ + Succinate in the cytosol. Fumarate reductase NADH, encoded by lp_1113.
- H2O + O-Succinyl-L-homoserine <=> H+ + Ammonium + Succinate + 2-Oxobutanoate in the cytosol. O succinylhomoserine lyase  elimination   reversible (EC 2.5.1.48, 4.2.99.9, 4.3.1), encoded by (lp_2634) or (lp_0255).